YL45 (AGStecher/OMM12-Resource): 4-hydroxybenzoate biosynthesis III (plants)
Organism: Turicimonas muris
6 reactions and 2 genes.

reaction | equation | compartment | EC | gene rule | PMID
4-Coumarate:CoA ligase (AMP-forming) | ATP + CoA + 4-Coumarate -> PPi + H+ + AMP + 4-Coumaroyl-CoA | cytosol | 6.2.1.12 | QQQ96776_1 | -
Caffeate:CoA ligase (AMP-forming) | ATP + CoA + Caffeate -> PPi + H+ + AMP + Caffeoyl-CoA | cytosol | 6.2.1.12 | QQQ96776_1 | -
Ferulate:CoA ligase (AMP-forming) | ATP + CoA + Ferulate -> PPi + H+ + AMP + Feruloyl-CoA | cytosol | 6.2.1.12 | QQQ95969_1 or QQQ96776_1 | -
Sinapate:CoA ligase (AMP-forming) | ATP + CoA + Sinapate -> PPi + H+ + AMP + Sinapoyl-CoA | cytosol | 6.2.1.12 | QQQ96776_1 | -
trans-Cinnamate:CoA ligase (AMP-forming) | ATP + CoA + (E)-Cinnamate -> PPi + H+ + AMP + Cinnamoyl-CoA | cytosol | 6.2.1.12 | QQQ96776_1 | -
4-coumarate:CoA ligase (AMP-forming) | ATP + CoA + 5-Hydroxyferulate -> PPi + AMP + 5-Hydroxyferuloyl-CoA | cytosol | 6.2.1.12 | QQQ96776_1 | -

Genes: QQQ96776_1, QQQ95969_1